toluene degradation to 2-hydroxypentadienoate (via toluene-cis-diol) in Isoalcanivorax pacificus
Subsystem of Alcanivorax-pacificus (paromita98/RECONSTRUCTION-OF-GENOME-SCALE-METABOLIC-MODEL), a genome-scale metabolic model of Isoalcanivorax pacificus. It holds 6 reactions.

- O2 + Catechol => H+ + 2-Hydroxymuconic semialdehyde in the cytosol. Catechol:oxygen 2,3-oxidoreductase(decyclizing) (EC 1.13.11.2), no gene assigned.
- O2 + 3-Methylcatechol => H+ + 2-Hydroxy-6-oxo-hept-2,4-dienoate in the cytosol. 3-Methylcatechol:oxygen 2,3-oxidoreductase(decyclizing) (EC 1.13.11.2), no gene assigned.
- O2 + 4-Methylcatechol => H+ + 2-Hydroxy-5-methyl-cis,cis-muconic semialdehyde in the cytosol. 4-Methylcatechol:oxygen 2,3-oxidoreductase(decyclizing) (EC 1.13.11.2), no gene assigned.
- O2 + 3-Vinylcatechol => H+ + 2-Hydroxy-6-oxoocta-2,4,7-trienoate in the cytosol. rxn03704 (EC 1.13.11.2), no gene assigned.
- O2 + 4-Chlorocatechol => H+ + 5-Chloro-2-hydroxymuconic semialdehyde in the cytosol. rxn03706 (EC 1.13.11.2), no gene assigned.
- H2O + O2 + 3-Sulfocatechol => 2 H+ + Sulfite + 2-Hydroxymuconate in the cytosol. 2,3-dihydroxybenzenesulfonate 2,3-dioxygenase (EC 1.13.11.2), no gene assigned.